A KEGG organism pathway
Organism: Escherichia coli O81 ED1a (commensal) (Prokaryotes > Bacteria > Enterobacteria > Escherichia)
Projected from a reference pathway through KEGG orthologs, so not all of it need apply to this organism.

Reactions:
- Propenoyl-CoA <=> 3-Hydroxypropionyl-CoA. 3-Hydroxypropionyl-CoA <=> Propenoyl-CoA + H2O (R03045, EC 4.2.1.17). Catalysed by 3-hydroxyacyl-CoA dehydrogenase / enoyl-CoA hydratase / 3-hydroxybutyryl-CoA epimerase: yfcX (ECED1_2804); 3-hydroxyacyl-CoA dehydrogenase / enoyl-CoA hydratase / 3-hydroxybutyryl-CoA epimerase / enoyl-CoA isomerase: fadB (ECED1_4548).
- 3-Oxopropanoate => Acetyl-CoA. 3-Oxopropanoate + CoA + NAD+ <=> Acetyl-CoA + CO2 + NADH + H+ (R00705, EC 1.2.1.18, 1.2.1.27). Catalysed by malonate-semialdehyde dehydrogenase (acetylating) / methylmalonate-semialdehyde dehydrogenase: ECED1_0300.
- 3-Oxopropanoate => Acetyl-CoA. 3-Oxopropanoate + CoA + NADP+ <=> Acetyl-CoA + CO2 + NADPH + H+ (R00706, EC 1.2.1.18). Catalysed by malonate-semialdehyde dehydrogenase (acetylating) / methylmalonate-semialdehyde dehydrogenase: ECED1_0300.
- beta-Alanine <=> 3-Oxopropanoate. beta-Alanine + 2-Oxoglutarate <=> 3-Oxopropanoate + L-Glutamate (R00908, EC 2.6.1.19). Catalysed by 4-aminobutyrate aminotransferase / (S)-3-amino-2-methylpropionate transaminase / 5-aminovalerate transaminase: gabT (ECED1_3115).
- beta-Alanine => Pantothenate. ATP + (R)-Pantoate + beta-Alanine <=> AMP + Diphosphate + Pantothenate (R02473, EC 6.3.2.1). Catalysed by pantoate--beta-alanine ligase: panC (ECED1_0138).
- L-Aspartate => beta-Alanine. L-Aspartate <=> beta-Alanine + CO2 (R00489, EC 4.1.1.11, 4.1.1.15). Catalysed by aspartate 1-decarboxylase: panD (ECED1_0136); glutamate decarboxylase: gadB (ECED1_1639), gadA (ECED1_4195).
- 5,6-Dihydrouracil <=> Uracil. 5,6-Dihydrouracil + NAD+ <=> Uracil + NADH + H+ (R00977, EC 1.3.1.1). Catalysed by dihydropyrimidine dehydrogenase (NAD+) subunit PreT: yeiT (ECED1_2593); dihydropyrimidine dehydrogenase (NAD+) subunit PreA: yeiA (ECED1_2594).
- 5,6-Dihydrouracil <=> 3-Ureidopropionate. 5,6-Dihydrouracil + H2O <=> 3-Ureidopropionate (R02269, EC 3.5.2.2). Catalysed by dihydropyrimidinase: hyuA (ECED1_3333).
- 4-Aminobutyraldehyde => 4-Aminobutanoate. 4-Aminobutyraldehyde + NAD+ + H2O <=> 4-Aminobutanoate + NADH + H+ (R02549, EC 1.2.1.19). Catalysed by aminobutyraldehyde dehydrogenase: ydcW (ECED1_1598).

Compounds on the reference map, across all species:
Acetyl-CoA; L-Aspartate; Malonyl-CoA; beta-Alanine; Propanoyl-CoA; Uracil; L-Histidine; 3-Oxopropanoate; Spermidine; 4-Aminobutanoate; Malonate; Carnosine; 5,6-Dihydrouracil; 4-Aminobutyraldehyde; Spermine; Propynoate; Pantothenate; Propenoyl-CoA; 1,3-Diaminopropane; 3-Hydroxypropanoate; N-Acetyl-beta-alanine; beta-Alanyl-N(pi)-methyl-L-histidine; beta-Alanyl-CoA; 3-Ureidopropionate; D-4'-Phosphopantothenate; Quinolinate; beta-Alanyl-L-arginine; beta-Alanyl-L-lysine; 3-Aminopropanal; 3-Hydroxypropionyl-CoA; beta-Nitropropanoate; 3-Aminopropiononitrile

The pathway described above: beta-Alanine metabolism - Escherichia coli O81 ED1a (commensal)
KEGG pathway ecq00410
Class: Metabolism > Metabolism of other amino acids

Related pathways:
- Fatty acid biosynthesis; Pyrimidine metabolism; Alanine, aspartate and glutamate metabolism; Arginine and proline metabolism; Cyanoamino acid metabolism; Propanoate metabolism; Pantothenate and CoA biosynthesis
